Chloroalkane and chloroalkene degradation in Zunongwangia profunda (strain DSM 18752 / CCTCC AB 206139 / SM-A87)
Subsystem of Path2Models BMID000000141111, a genome-scale metabolic model of Zunongwangia profunda (strain DSM 18752 / CCTCC AB 206139 / SM-A87). It holds 6 reactions and 4 genes.
The model assigns no subsystems; reactions are grouped by the KEGG pathway of their KEGG reaction, so a group may be only a fragment of its pathway. Arrows are two-way because the pipeline did not curate directions.

- H(+) + NADH(2-) + trans-3-Chloroallyl aldehyde ⇌ 3-chloroprop-2-en-1-ol + NAD(+) in the intracellular. trans-3-Chloro-2-propene-1-ol:NAD+ oxidoreductase (EC 1.1.1.1), encoded by ZPR_RS08085. KEGG R05233.
- H(+) + NADH(2-) + cis-3-Chloroallyl aldehyde ⇌ cis-3-chloroprop-2-en-1-ol + NAD(+) in the intracellular. cis-3-chloro-2-propene-1-ol:NAD+ oxidoreductase (EC 1.1.1.1), encoded by ZPR_RS08085. KEGG R05234.
- 2 H(+) + NADH(2-) + chloroacetate ⇌ chloroacetaldehyde + H2O + NAD(+) in the intracellular. Chloroacetaldehyde:NAD+ oxidoreductase (EC 1.2.1.-, 1.2.1.3), encoded by amaB or ZPR_RS17275. KEGG R05286.
- H2O + trans-3-Chloroallyl aldehyde ⇌ 2 H(+) + 3-chloroacrylate in the intracellular. R05237 (EC 1.2.1.3), encoded by amaB or ZPR_RS17275. KEGG R05237.
- H2O + cis-3-Chloroallyl aldehyde ⇌ 2 H(+) + cis-3-Chloroacrylic acid in the intracellular. R05238 (EC 1.2.1.3), encoded by amaB or ZPR_RS17275. KEGG R05238.
- H(+) + glycolate + Cl(-) ⇌ chloroacetate + H2O in the intracellular. Chloroacetic acid halidohydrolase (EC 3.8.1.10, 3.8.1.2, 3.8.1.3, 3.8.1.9), encoded by ZPR_RS01960. KEGG R05287.

Genes: ZPR_RS08085, amaB, ZPR_RS17275, ZPR_RS01960